One subsystem of SRR9274780.asm1 (Gibbons-Lab/2021_microbiome_course_data), a genome-scale metabolic model of an organism or community that the file does not name: 11 reactions and 10 genes.
The model file names no subsystems; reactions are grouped by the subsystem or pathway that their identifiers have in BiGG, VMH, KEGG or MetaCyc, so a group may be only a fragment of its pathway.

1. Dihydroxy acid dehydratase  2 3 dihydroxy 3 methylpentanoate
   (R)-2,3-Dihydroxy-3-methylpentanoate -> R 2 Oxo 3 methylpentanoate + H2O  (cytosol)
   Genes: k141_126_92

2. Isoleucine dehydrogenase, EC 1.4.1.20, 1.4.1.9
   H2O + L-Isoleucine + Nicotinamide adenine dinucleotide <-> R 2 Oxo 3 methylpentanoate + H+ + Nicotinamide adenine dinucleotide - reduced + Ammonium  (cytosol)

3. Imidazole glycerol 3 phosphate synthase, EC 2.4.2.-, 4.1.3.-
   L-Glutamine + 5-[(5-phospho-1-deoxyribulos-1-ylamino)methylideneamino]-1-(5-phosphoribosyl)imidazole-4-carboxamide -> 5-Amino-1-(5-Phospho-D-ribosyl)imidazole-4-carboxamide + D-erythro-1-(Imidazol-4-yl)glycerol 3-phosphate + L-Glutamate + H+  (cytosol)
   Genes: k141_83_10 or (k141_83_10 and k141_83_8)

4. Imidazoleglycerol phosphate dehydratase, EC 4.2.1.19
   D-erythro-1-(Imidazol-4-yl)glycerol 3-phosphate -> H2O + 3-(Imidazol-4-yl)-2-oxopropyl phosphate  (cytosol)
   Genes: k141_73_24

5. Histidinol phosphate transaminase, EC 2.6.1.9
   L-Glutamate + 3-(Imidazol-4-yl)-2-oxopropyl phosphate <-> 2-Oxoglutarate + L-Histidinol phosphate  (cytosol)
   Genes: k141_73_23

6. Ornithine transaminase, EC 2.6.1.13
   2-Oxoglutarate + L Ornithine -> L-Glutamate 5-semialdehyde + L-Glutamate  (cytosol)
   Genes: k141_74_19

7. Ornithine transacetylase, EC 2.3.1.35
   N2-Acetyl-L-ornithine + L-Glutamate <-> N-Acetyl-L-glutamate + L Ornithine  (cytosol)

8. Imidazolonepropionase, EC 3.5.2.7
   4-Imidazolone-5-propanoate + H2O -> N-Formimidoyl-L-glutamate  (cytosol)
   Genes: k141_106_8

9. Phosphoribosyl AMP cyclohydrolase, EC 3.5.4.19
   H2O + 1-(5-Phosphoribosyl)-AMP -> 1-(5-Phosphoribosyl)-5-[(5-phosphoribosylamino)methylideneamino]imidazole-4-carboxamide  (cytosol)
   Genes: k141_83_11

10. Tryptophanase  L cysteine, EC 4.4.1.1, 4.4.1.28, 4.4.1.8
   L-Cysteine + H2O -> Hydrogen sulfide + Ammonium + Pyruvate  (cytosol)
   Genes: k141_109_95

11. 2 keto 4 methylthiobutyrate transamination
   2-keto-4-methylthiobutyrate + L-Aspartate -> L-Methionine + Oxaloacetate  (cytosol)
   Genes: k141_0_49

Genes: k141_126_92, k141_73_23, k141_83_10, k141_83_8, k141_73_24, k141_106_8, k141_74_19, k141_83_11, k141_109_95, k141_0_49

Subsystem: Amino acids and related molecules